Cardiolipin Biosynthesis CL(20:2(11Z,14Z)/16:0/20:3(11Z,14Z,17Z)/18:1(9Z)) (SMP0661259)

Organism: Rattus norvegicus
Category: Metabolite Pathway / Metabolic
Propagated by homology from SMP0220726

Summary
Cardiolipin (CL) is an important component of the inner mitochondrial membrane where it constitutes about 20% of the total lipid composition. It is essential for the optimal function of numerous enzymes that are involved in mitochondrial energy metabolism (Wikipedia). Cardiolipin biosynthesis occurs mainly in the mitochondria, but there also exists an alternative synthesis route for CDP-diacylglycerol that takes place in the endoplasmic reticulum. This second route may supplement this pathway. All membrane-localized enzymes are coloured dark green in the image. First, dihydroxyacetone phosphate (or glycerone phosphate) from glycolysis is used by the cytosolic enzyme glycerol-3-phosphate dehydrogenase [NAD(+)] to synthesize sn-glycerol 3-phosphate. Second, the mitochondrial outer membrane enzyme glycerol-3-phosphate acyltransferase esterifies an acyl-group to the sn-1 position of sn-glycerol 3-phosphate to form 1-acyl-sn-glycerol 3-phosphate (lysophosphatidic acid or LPA). Third, the enzyme 1-acyl-sn-glycerol-3-phosphate acyltransferase converts LPA into phosphatidic acid (PA or 1,2-diacyl-sn-glycerol 3-phosphate) by esterifying an acyl-group to the sn-2 position of the glycerol backbone. PA is then transferred to the inner mitochondrial membrane to continue cardiolipin synthesis. Fourth, magnesium-dependent phosphatidate cytidylyltransferase catalyzes the conversion of PA into CDP-diacylglycerol. Fifth, CDP-diacylglycerol--glycerol-3-phosphate 3-phosphatidyltransferase synthesizes phosphatidylglycerophosphate (PGP). Sixth, phosphatidylglycerophosphatase and protein-tyrosine phosphatase dephosphorylates PGP to form phosphatidylglycerol (PG). Last, cardiolipin synthase catalyzes the synthesis of cardiolipin by transferring a phosphatidyl group from a second CDP-diacylglycerol to PG. It requires a divalent metal cation cofactor.

References
PMID 15057822, PMID 22673903, PMID 15489334, PMID 15632090